Metabolic pathways - Pectobacterium parmentieri SCC3193 (part 2 of 9)
KEGG pathway pec01100
Organism: Pectobacterium parmentieri SCC3193 (Prokaryotes > Bacteria > Enterobacteria > Pectobacterium)
The steps and any description are KEGG's general ones. This genome's genes are matched to them by orthology.

## De novo purine biosynthesis, PRPP + glutamine => IMP (module M00048, complete in this genome)
Step 10: 1-(5'-Phosphoribosyl)-5-amino-4-imidazolecarboxamide <=> 1-(5'-Phosphoribosyl)-5-formamido-4-imidazolecarboxamide. 10-Formyltetrahydrofolate + 1-(5'-Phosphoribosyl)-5-amino-4-imidazolecarboxamide <=> Tetrahydrofolate + 1-(5'-Phosphoribosyl)-5-formamido-4-imidazolecarboxamide (R04560, EC 2.1.2.3). Catalysed by phosphoribosylaminoimidazolecarboxamide formyltransferase / IMP cyclohydrolase: W5S_0240.
Step 11: 1-(5'-Phosphoribosyl)-5-formamido-4-imidazolecarboxamide <=> IMP. IMP + H2O <=> 1-(5'-Phosphoribosyl)-5-formamido-4-imidazolecarboxamide (R01127, EC 3.5.4.10). Catalysed by phosphoribosylaminoimidazolecarboxamide formyltransferase / IMP cyclohydrolase: W5S_0240.

## Pentose phosphate pathway (Pentose phosphate cycle) (module M00004, complete in this genome)
Step 1: beta-D-Glucose 6-phosphate <=> D-Glucono-1,5-lactone 6-phosphate. beta-D-Glucose 6-phosphate + NADP+ <=> D-Glucono-1,5-lactone 6-phosphate + NADPH + H+ (R02736, EC 1.1.1.363, 1.1.1.49). Catalysed by glucose-6-phosphate 1-dehydrogenase: W5S_2061. Alternatively: beta-D-Glucose 6-phosphate + NAD+ <=> D-Glucono-1,5-lactone 6-phosphate + NADH + H+ (R10907, EC 1.1.1.363). Catalysed by glucose-6-phosphate 1-dehydrogenase: W5S_2061.
Step 2: D-Glucono-1,5-lactone 6-phosphate <=> 6-Phospho-D-gluconate. D-Glucono-1,5-lactone 6-phosphate + H2O <=> 6-Phospho-D-gluconate (R02035, EC 3.1.1.31). Catalysed by 6-phosphogluconolactonase: W5S_3040, W5S_3617.
Step 3: 6-Phospho-D-gluconate <=> D-Ribulose 5-phosphate. 6-Phospho-D-gluconate + NADP+ <=> D-Ribulose 5-phosphate + CO2 + NADPH + H+ (R01528, EC 1.1.1.44). Catalysed by 6-phosphogluconate dehydrogenase: W5S_2999. Alternatively: 6-Phospho-D-gluconate + NAD+ <=> D-Ribulose 5-phosphate + CO2 + NADH + H+ (R10221, EC 1.1.1.343). Catalysed by 6-phosphogluconate dehydrogenase: W5S_2999.
Step 4: D-Ribulose 5-phosphate <=> D-Xylulose 5-phosphate (R01529, EC 5.1.3.1). Catalysed by ribulose-phosphate 3-epimerase: W5S_4214.
Step 5: From the product of step 3: D-Ribulose 5-phosphate <=> D-Ribose 5-phosphate. D-Ribose 5-phosphate <=> D-Ribulose 5-phosphate (R01056, EC 5.3.1.6). Catalysed by ribose 5-phosphate isomerase A: W5S_4023; ribose 5-phosphate isomerase B: W5S_0875.
Step 6: D-Ribose 5-phosphate + D-Xylulose 5-phosphate <=> Sedoheptulose 7-phosphate + D-Glyceraldehyde 3-phosphate. Sedoheptulose 7-phosphate + D-Glyceraldehyde 3-phosphate <=> D-Ribose 5-phosphate + D-Xylulose 5-phosphate (R01641, EC 2.2.1.1). Catalysed by transketolase: W5S_0676, W5S_0873, W5S_2617, W5S_2618, W5S_4046.
Step 7: Sedoheptulose 7-phosphate + D-Glyceraldehyde 3-phosphate <=> D-Erythrose 4-phosphate + D-Fructose 6-phosphate (R08575, EC 2.2.1.2). Catalysed by transaldolase: W5S_0874, W5S_4006.
Step 8: D-Erythrose 4-phosphate + D-Xylulose 5-phosphate <=> D-Fructose 6-phosphate + D-Glyceraldehyde 3-phosphate. D-Fructose 6-phosphate + D-Glyceraldehyde 3-phosphate <=> D-Erythrose 4-phosphate + D-Xylulose 5-phosphate (R01067, EC 2.2.1.1). Catalysed by transketolase: W5S_0676, W5S_0873, W5S_2617, W5S_2618, W5S_4046.
Step 9: D-Fructose 6-phosphate <=> alpha-D-Glucose 6-phosphate. alpha-D-Glucose 6-phosphate <=> D-Fructose 6-phosphate (R13199, EC 5.3.1.9). Catalysed by glucose-6-phosphate isomerase: W5S_4102.
Step 10: alpha-D-Glucose 6-phosphate <=> beta-D-Glucose 6-phosphate (R02739, EC 5.1.3.15, 5.3.1.9). Catalysed by glucose-6-phosphate 1-epimerase: W5S_2201; glucose-6-phosphate isomerase: W5S_4102.

## Valine/isoleucine biosynthesis, pyruvate => valine / 2-oxobutanoate => isoleucine (module M00019, complete in this genome)
Step 1: Pyruvate <=> (S)-2-Acetolactate. (S)-2-Acetolactate + CO2 <=> 2 Pyruvate (R00226, EC 2.2.1.6). Catalysed by acetolactate synthase I/II/III large subunit: W5S_0742, W5S_3933, W5S_3952, W5S_4384; acetolactate synthase I/III small subunit: W5S_3932, W5S_3953; acetolactate synthase II small subunit: W5S_4383.
Step 2: (S)-2-Acetolactate <=> 3-Hydroxy-3-methyl-2-oxobutanoic acid (R05071, EC 1.1.1.86). Catalysed by ketol-acid reductoisomerase: W5S_4376.
Step 3: 3-Hydroxy-3-methyl-2-oxobutanoic acid => (R)-2,3-Dihydroxy-3-methylbutanoate. (R)-2,3-Dihydroxy-3-methylbutanoate + NADP+ <=> 3-Hydroxy-3-methyl-2-oxobutanoic acid + NADPH + H+ (R04440, EC 1.1.1.86). Catalysed by ketol-acid reductoisomerase: W5S_4376.
- Alternative to steps 2-3: (S)-2-Acetolactate => (R)-2,3-Dihydroxy-3-methylbutanoate. (R)-2,3-Dihydroxy-3-methylbutanoate + NADP+ <=> (S)-2-Acetolactate + NADPH + H+ (R04439, EC 1.1.1.86). Catalysed by ketol-acid reductoisomerase: W5S_4376.
Step 4: (R)-2,3-Dihydroxy-3-methylbutanoate <=> 3-Methyl-2-oxobutanoic acid. (R)-2,3-Dihydroxy-3-methylbutanoate <=> 3-Methyl-2-oxobutanoic acid + H2O (R04441, EC 4.2.1.9). Catalysed by dihydroxy-acid dehydratase: W5S_4381.
Step 5: 3-Methyl-2-oxobutanoic acid <=> L-Valine. L-Valine + 2-Oxoglutarate <=> 3-Methyl-2-oxobutanoic acid + L-Glutamate (R01214, EC 2.6.1.42). Catalysed by branched-chain amino acid aminotransferase: W5S_4382.
Step 6: New starting compound: 2-Oxobutanoate <=> (S)-2-Aceto-2-hydroxybutanoate. Pyruvate + 2-Oxobutanoate <=> (S)-2-Aceto-2-hydroxybutanoate + CO2 (R08648, EC 2.2.1.6). Catalysed by acetolactate synthase I/II/III large subunit: W5S_0742, W5S_3933, W5S_3952, W5S_4384; acetolactate synthase I/III small subunit: W5S_3932, W5S_3953; acetolactate synthase II small subunit: W5S_4383.
Step 7: (S)-2-Aceto-2-hydroxybutanoate <=> (R)-3-Hydroxy-3-methyl-2-oxopentanoate (R05069, EC 1.1.1.86). Catalysed by ketol-acid reductoisomerase: W5S_4376.
Step 8: (R)-3-Hydroxy-3-methyl-2-oxopentanoate => (R)-2,3-Dihydroxy-3-methylpentanoate. (R)-2,3-Dihydroxy-3-methylpentanoate + NADP+ <=> (R)-3-Hydroxy-3-methyl-2-oxopentanoate + NADPH + H+ (R05068, EC 1.1.1.86). Catalysed by ketol-acid reductoisomerase: W5S_4376.
Step 9: (R)-2,3-Dihydroxy-3-methylpentanoate <=> (S)-3-Methyl-2-oxopentanoic acid. (R)-2,3-Dihydroxy-3-methylpentanoate <=> (S)-3-Methyl-2-oxopentanoic acid + H2O (R05070, EC 4.2.1.9). Catalysed by dihydroxy-acid dehydratase: W5S_4381.
Step 10: (S)-3-Methyl-2-oxopentanoic acid <=> L-Isoleucine. L-Isoleucine + 2-Oxoglutarate <=> (S)-3-Methyl-2-oxopentanoic acid + L-Glutamate (R02199, EC 2.6.1.42). Catalysed by branched-chain amino acid aminotransferase: W5S_4382.

## Heme biosynthesis, plants and bacteria, glutamate => heme (module M00121, complete in this genome)
Step 1: L-Glutamate <=> L-Glutamyl-tRNA(Glu). tRNA(Glu) + L-Glutamate + ATP <=> L-Glutamyl-tRNA(Glu) + Diphosphate + AMP (R05578, EC 6.1.1.17). Catalysed by glutamyl-tRNA synthetase: W5S_1099.
Step 2: L-Glutamyl-tRNA(Glu) <=> (S)-4-Amino-5-oxopentanoate. L-Glutamyl-tRNA(Glu) + NADPH + H+ <=> (S)-4-Amino-5-oxopentanoate + tRNA(Glu) + NADP+ (R04109, EC 1.2.1.70). Catalysed by glutamyl-tRNA reductase: W5S_2388.
Step 3: (S)-4-Amino-5-oxopentanoate <=> 5-Aminolevulinate. 5-Aminolevulinate <=> (S)-4-Amino-5-oxopentanoate (R02272, EC 5.4.3.8). Catalysed by glutamate-1-semialdehyde 2,1-aminomutase: W5S_1079.
Step 4: 5-Aminolevulinate <=> Porphobilinogen. 2 5-Aminolevulinate <=> Porphobilinogen + 2 H2O (R00036, EC 4.2.1.24). Catalysed by porphobilinogen synthase: W5S_4409.
Step 5: Porphobilinogen <=> Hydroxymethylbilane. 4 Porphobilinogen + H2O <=> Hydroxymethylbilane + 4 Ammonia (R00084, EC 2.5.1.61). Catalysed by hydroxymethylbilane synthase: W5S_4329.
Step 6: Hydroxymethylbilane <=> Uroporphyrinogen III. Hydroxymethylbilane <=> Uroporphyrinogen III + H2O (R03165, EC 4.2.1.75). Catalysed by uroporphyrinogen-III synthase: W5S_4330.
Step 7: Uroporphyrinogen III <=> Coproporphyrinogen III. Uroporphyrinogen III <=> Coproporphyrinogen III + 4 CO2 (R03197, EC 4.1.1.37). Catalysed by uroporphyrinogen decarboxylase: W5S_0234.
Step 8: Coproporphyrinogen III <=> Protoporphyrinogen IX. Coproporphyrinogen III + Oxygen <=> Protoporphyrinogen IX + 2 CO2 + 2 H2O (R03220, EC 1.3.3.3). Catalysed by coproporphyrinogen III oxidase: W5S_0885. Alternatively: Coproporphyrinogen III + 2 S-Adenosyl-L-methionine <=> Protoporphyrinogen IX + 2 CO2 + 2 L-Methionine + 2 5'-Deoxyadenosine (R06895, EC 1.3.98.3). Catalysed by oxygen-independent coproporphyrinogen III oxidase: W5S_1396, W5S_4696.
Step 9: Protoporphyrinogen IX <=> Protoporphyrin. Protoporphyrinogen IX + 3 Quinone <=> Protoporphyrin + 3 Hydroquinone (R09489, EC 1.3.5.3). Catalysed by menaquinone-dependent protoporphyrinogen oxidase: W5S_4399.
Step 10: Protoporphyrin <=> Heme. Protoporphyrin + Fe2+ <=> Heme + 2 H+ (R00310, EC 4.98.1.1). Catalysed by protoporphyrin/coproporphyrin ferrochelatase: W5S_3227.

## Histidine biosynthesis, PRPP => histidine (module M00026, complete in this genome)
Step 1: 5-Phospho-alpha-D-ribose 1-diphosphate <=> 1-(5-Phospho-D-ribosyl)-ATP. 1-(5-Phospho-D-ribosyl)-ATP + Diphosphate <=> ATP + 5-Phospho-alpha-D-ribose 1-diphosphate (R01071, EC 2.4.2.17). Catalysed by ATP phosphoribosyltransferase: W5S_1958.
Step 2: 1-(5-Phospho-D-ribosyl)-ATP <=> Phosphoribosyl-AMP. 1-(5-Phospho-D-ribosyl)-ATP + H2O <=> Phosphoribosyl-AMP + Diphosphate (R04035, EC 3.6.1.31). Catalysed by phosphoribosyl-AMP cyclohydrolase / phosphoribosyl-ATP pyrophosphohydrolase: W5S_1951.
Step 3: Phosphoribosyl-AMP <=> 5-(5-Phospho-D-ribosylaminoformimino)-1-(5-phosphoribosyl)-imidazole-4-carboxamide. Phosphoribosyl-AMP + H2O <=> 5-(5-Phospho-D-ribosylaminoformimino)-1-(5-phosphoribosyl)-imidazole-4-carboxamide (R04037, EC 3.5.4.19). Catalysed by phosphoribosyl-AMP cyclohydrolase / phosphoribosyl-ATP pyrophosphohydrolase: W5S_1951.
Step 4: 5-(5-Phospho-D-ribosylaminoformimino)-1-(5-phosphoribosyl)-imidazole-4-carboxamide <=> N-(5'-Phospho-D-1'-ribulosylformimino)-5-amino-1-(5''-phospho-D-ribosyl)-4-imidazolecarboxamide (R04640, EC 5.3.1.16). Catalysed by phosphoribosylformimino-5-aminoimidazole carboxamide ribotide isomerase: W5S_1953.
Step 5: N-(5'-Phospho-D-1'-ribulosylformimino)-5-amino-1-(5''-phospho-D-ribosyl)-4-imidazolecarboxamide <=> D-erythro-1-(Imidazol-4-yl)glycerol 3-phosphate. N-(5'-Phospho-D-1'-ribulosylformimino)-5-amino-1-(5''-phospho-D-ribosyl)-4-imidazolecarboxamide + L-Glutamine <=> D-erythro-1-(Imidazol-4-yl)glycerol 3-phosphate + 1-(5'-Phosphoribosyl)-5-amino-4-imidazolecarboxamide + L-Glutamate (R04558, EC 4.3.2.10). Catalysed by imidazole glycerol-phosphate synthase subunit HisF: W5S_1952; imidazole glycerol-phosphate synthase subunit HisH: W5S_1954.
Step 6: D-erythro-1-(Imidazol-4-yl)glycerol 3-phosphate <=> 3-(Imidazol-4-yl)-2-oxopropyl phosphate. D-erythro-1-(Imidazol-4-yl)glycerol 3-phosphate <=> 3-(Imidazol-4-yl)-2-oxopropyl phosphate + H2O (R03457, EC 4.2.1.19). Catalysed by imidazoleglycerol-phosphate dehydratase / histidinol-phosphatase: W5S_1955.
Step 7: 3-(Imidazol-4-yl)-2-oxopropyl phosphate <=> L-Histidinol phosphate. L-Histidinol phosphate + 2-Oxoglutarate <=> 3-(Imidazol-4-yl)-2-oxopropyl phosphate + L-Glutamate (R03243, EC 2.6.1.9). Catalysed by histidinol-phosphate aminotransferase: W5S_1956, W5S_2296.
Step 8: L-Histidinol phosphate <=> L-Histidinol. L-Histidinol phosphate + H2O <=> L-Histidinol + Orthophosphate (R03013, EC 3.1.3.15). Catalysed by imidazoleglycerol-phosphate dehydratase / histidinol-phosphatase: W5S_1955; histidinol-phosphatase: W5S_2454.
Step 9: L-Histidinol <=> L-Histidinal. L-Histidinol + NAD+ <=> L-Histidinal + NADH + H+ (R03012, EC 1.1.1.23). Catalysed by histidinol dehydrogenase: W5S_1957.
Step 10: L-Histidinal <=> L-Histidine. L-Histidinal + H2O + NAD+ <=> L-Histidine + NADH + H+ (R01163, EC 1.1.1.23). Catalysed by histidinol dehydrogenase: W5S_1957.

## KDO2-lipid A biosynthesis, Raetz pathway, LpxL-LpxM type (module M00060, complete in this genome)
Step 1: UDP-N-acetyl-alpha-D-glucosamine <=> UDP-3-O-(3-hydroxytetradecanoyl)-N-acetylglucosamine. (3R)-3-Hydroxytetradecanoyl-[acyl-carrier protein] + UDP-N-acetyl-alpha-D-glucosamine <=> Acyl-carrier protein + UDP-3-O-(3-hydroxytetradecanoyl)-N-acetylglucosamine (R04567, EC 2.3.1.129). Catalysed by UDP-N-acetylglucosamine acyltransferase: W5S_3347.
Step 2: UDP-3-O-(3-hydroxytetradecanoyl)-N-acetylglucosamine <=> UDP-3-O-(3-hydroxytetradecanoyl)-D-glucosamine. UDP-3-O-(3-hydroxytetradecanoyl)-N-acetylglucosamine + H2O <=> UDP-3-O-(3-hydroxytetradecanoyl)-D-glucosamine + Acetate (R04587, EC 3.5.1.108). Catalysed by UDP-3-O-[3-hydroxymyristoyl] N-acetylglucosamine deacetylase: W5S_3914.
Step 3: UDP-3-O-(3-hydroxytetradecanoyl)-D-glucosamine <=> UDP-2,3-bis(3-hydroxytetradecanoyl)glucosamine. UDP-3-O-(3-hydroxytetradecanoyl)-D-glucosamine + (3R)-3-Hydroxytetradecanoyl-[acyl-carrier protein] <=> UDP-2,3-bis(3-hydroxytetradecanoyl)glucosamine + Acyl-carrier protein (R04550, EC 2.3.1.191). Catalysed by UDP-3-O-[3-hydroxymyristoyl] glucosamine N-acyltransferase: W5S_3349.
Step 4: UDP-2,3-bis(3-hydroxytetradecanoyl)glucosamine <=> Lipid X. UDP-2,3-bis(3-hydroxytetradecanoyl)glucosamine + H2O <=> UMP + Lipid X (R04549, EC 3.6.1.54). Catalysed by UDP-2,3-diacylglucosamine hydrolase: W5S_1248.
Step 5: UDP-2,3-bis(3-hydroxytetradecanoyl)glucosamine + Lipid X <=> Lipid A disaccharide. UDP-2,3-bis(3-hydroxytetradecanoyl)glucosamine + Lipid X <=> UDP + Lipid A disaccharide (R04606, EC 2.4.1.182). Catalysed by lipid-A-disaccharide synthase: W5S_3346.
Step 6: Lipid A disaccharide <=> 2,3,2'3'-Tetrakis(3-hydroxytetradecanoyl)-D-glucosaminyl-1,6-beta-D-glucosamine 1,4'-bisphosphate. ATP + Lipid A disaccharide <=> ADP + 2,3,2'3'-Tetrakis(3-hydroxytetradecanoyl)-D-glucosaminyl-1,6-beta-D-glucosamine 1,4'-bisphosphate (R04657, EC 2.7.1.130). Catalysed by tetraacyldisaccharide 4'-kinase: W5S_1988.
Step 7: 2,3,2'3'-Tetrakis(3-hydroxytetradecanoyl)-D-glucosaminyl-1,6-beta-D-glucosamine 1,4'-bisphosphate <=> 3-Deoxy-D-manno-octulosonyl-lipid IV(A). 2,3,2'3'-Tetrakis(3-hydroxytetradecanoyl)-D-glucosaminyl-1,6-beta-D-glucosamine 1,4'-bisphosphate + CMP-3-deoxy-D-manno-octulosonate <=> 3-Deoxy-D-manno-octulosonyl-lipid IV(A) + CMP (R04658, EC 2.4.99.12). Catalysed by 3-deoxy-D-manno-octulosonic-acid transferase: W5S_4536.
Step 8: 3-Deoxy-D-manno-octulosonyl-lipid IV(A) <=> KDO2-lipid IVA. 3-Deoxy-D-manno-octulosonyl-lipid IV(A) + CMP-3-deoxy-D-manno-octulosonate <=> KDO2-lipid IVA + CMP (R05074, EC 2.4.99.13). Catalysed by 3-deoxy-D-manno-octulosonic-acid transferase: W5S_4536.
Step 9: KDO2-lipid IVA <=> Lauroyl-KDO2-lipid IV(A). Dodecanoyl-[acyl-carrier protein] + KDO2-lipid IVA <=> Lauroyl-KDO2-lipid IV(A) + Acyl-carrier protein (R05146, EC 2.3.1.241). Catalysed by Kdo2-lipid IVA lauroyltransferase/acyltransferase: W5S_2807.
Step 10: Lauroyl-KDO2-lipid IV(A) <=> KDO2-lipid A. Tetradecanoyl-[acp] + Lauroyl-KDO2-lipid IV(A) <=> KDO2-lipid A + Acyl-carrier protein (R05075, EC 2.3.1.243). Catalysed by lauroyl-Kdo2-lipid IVA myristoyltransferase: W5S_2058.

## Glycolysis (Embden-Meyerhof pathway), glucose => pyruvate (module M00001, complete in this genome)
Step 1: alpha-D-Glucose <=> alpha-D-Glucose 6-phosphate. ATP + alpha-D-Glucose <=> ADP + alpha-D-Glucose 6-phosphate (R01786, EC 2.7.1.2). Catalysed by glucokinase: W5S_3044.
Step 2: alpha-D-Glucose 6-phosphate <=> D-Fructose 6-phosphate. Reaction R13199 (W5S_4102), as in step 9 of module M00004.
Step 3: D-Fructose 6-phosphate <=> D-Fructose 1,6-bisphosphate. ATP + D-Fructose 6-phosphate <=> ADP + D-Fructose 1,6-bisphosphate (R00756, EC 2.7.1.11). Catalysed by 6-phosphofructokinase 1: W5S_0139, W5S_2193.
Step 4: D-Fructose 1,6-bisphosphate <=> Glycerone phosphate + D-Glyceraldehyde 3-phosphate (R01068, EC 4.1.2.13). Catalysed by fructose-bisphosphate aldolase, class II: W5S_0345, W5S_0346, W5S_4043.
Step 5: Glycerone phosphate <=> D-Glyceraldehyde 3-phosphate. D-Glyceraldehyde 3-phosphate <=> Glycerone phosphate (R01015, EC 5.3.1.1). Catalysed by triosephosphate isomerase (TIM): W5S_0172.
Step 6: D-Glyceraldehyde 3-phosphate <=> 3-Phospho-D-glyceroyl phosphate. D-Glyceraldehyde 3-phosphate + Orthophosphate + NAD+ <=> 3-Phospho-D-glyceroyl phosphate + NADH + H+ (R01061, EC 1.2.1.12). Catalysed by glyceraldehyde 3-phosphate dehydrogenase (phosphorylating): W5S_2202.
Step 7: 3-Phospho-D-glyceroyl phosphate <=> 3-Phospho-D-glycerate. ATP + 3-Phospho-D-glycerate <=> ADP + 3-Phospho-D-glyceroyl phosphate (R01512, EC 2.7.2.3). Catalysed by phosphoglycerate kinase: W5S_4044.
Step 8: 3-Phospho-D-glycerate <=> 2-Phospho-D-glycerate. 2-Phospho-D-glycerate <=> 3-Phospho-D-glycerate (R01518, EC 5.4.2.11). Catalysed by 2,3-bisphosphoglycerate-dependent phosphoglycerate mutase: W5S_3063; 2,3-bisphosphoglycerate-dependent phosphoglycerate mutase: W5S_4015.
Step 9: 2-Phospho-D-glycerate <=> Phosphoenolpyruvate. 2-Phospho-D-glycerate <=> Phosphoenolpyruvate + H2O (R00658, EC 4.2.1.11). Catalysed by enolase 1/2/3: W5S_3462, W5S_3682.
Step 10: Phosphoenolpyruvate <=> Pyruvate. ATP + Pyruvate <=> ADP + Phosphoenolpyruvate (R00200, EC 2.7.1.40). Catalysed by pyruvate kinase: W5S_2059, W5S_2726, W5S_3757.

## Lysine biosynthesis, succinyl-DAP pathway, aspartate => lysine (module M00016, complete in this genome)
Step 1: L-Aspartate <=> 4-Phospho-L-aspartate. ATP + L-Aspartate <=> ADP + 4-Phospho-L-aspartate (R00480, EC 2.7.2.4). Catalysed by aspartate kinase: W5S_4103; bifunctional aspartokinase / homoserine dehydrogenase 1: W5S_4010; bifunctional aspartokinase / homoserine dehydrogenase 2: W5S_0193.
Step 2: 4-Phospho-L-aspartate <=> L-Aspartate 4-semialdehyde. L-Aspartate 4-semialdehyde + Orthophosphate + NADP+ <=> 4-Phospho-L-aspartate + NADPH + H+ (R02291, EC 1.2.1.11). Catalysed by aspartate-semialdehyde dehydrogenase: W5S_4297.
Step 3: L-Aspartate 4-semialdehyde <=> (2S,4S)-4-Hydroxy-2,3,4,5-tetrahydrodipicolinate. L-Aspartate 4-semialdehyde + Pyruvate <=> (2S,4S)-4-Hydroxy-2,3,4,5-tetrahydrodipicolinate + H2O (R10147, EC 4.3.3.7). Catalysed by 4-hydroxy-tetrahydrodipicolinate synthase: W5S_0016, W5S_3177, W5S_3850, W5S_4284.
Step 4: (2S,4S)-4-Hydroxy-2,3,4,5-tetrahydrodipicolinate <=> 2,3,4,5-Tetrahydrodipicolinate. 2,3,4,5-Tetrahydrodipicolinate + NAD+ + H2O <=> (2S,4S)-4-Hydroxy-2,3,4,5-tetrahydrodipicolinate + NADH + H+ (R04198, EC 1.17.1.8). Catalysed by 4-hydroxy-tetrahydrodipicolinate reductase: W5S_3991. Alternatively: 2,3,4,5-Tetrahydrodipicolinate + NADP+ + H2O <=> (2S,4S)-4-Hydroxy-2,3,4,5-tetrahydrodipicolinate + NADPH + H+ (R04199, EC 1.17.1.8). Catalysed by 4-hydroxy-tetrahydrodipicolinate reductase: W5S_3991.
Step 5: 2,3,4,5-Tetrahydrodipicolinate <=> N-Succinyl-2-L-amino-6-oxoheptanedioate. Succinyl-CoA + 2,3,4,5-Tetrahydrodipicolinate + H2O <=> CoA + N-Succinyl-2-L-amino-6-oxoheptanedioate (R04365, EC 2.3.1.117). Catalysed by 2,3,4,5-tetrahydropyridine-2,6-dicarboxylate N-succinyltransferase: W5S_3362.
Step 6: N-Succinyl-2-L-amino-6-oxoheptanedioate <=> N-Succinyl-LL-2,6-diaminoheptanedioate. N-Succinyl-LL-2,6-diaminoheptanedioate + 2-Oxoglutarate <=> N-Succinyl-2-L-amino-6-oxoheptanedioate + L-Glutamate (R04475, EC 2.6.1.17). Catalysed by acetylornithine/N-succinyldiaminopimelate aminotransferase: W5S_4190.
Step 7: N-Succinyl-LL-2,6-diaminoheptanedioate <=> LL-2,6-Diaminoheptanedioate. N-Succinyl-LL-2,6-diaminoheptanedioate + H2O <=> Succinate + LL-2,6-Diaminoheptanedioate (R02734, EC 3.5.1.18). Catalysed by succinyl-diaminopimelate desuccinylase: W5S_1273, W5S_3160.
Step 8: LL-2,6-Diaminoheptanedioate <=> meso-2,6-Diaminoheptanedioate (R02735, EC 5.1.1.7). Catalysed by diaminopimelate epimerase: W5S_4323.
Step 9: meso-2,6-Diaminoheptanedioate <=> L-Lysine. meso-2,6-Diaminoheptanedioate <=> L-Lysine + CO2 (R00451, EC 4.1.1.20). Catalysed by diaminopimelate decarboxylase: W5S_3760.

## Methionine biosynthesis, aspartate => homoserine => methionine (module M00017, complete in this genome)
Step 1: L-Aspartate <=> 4-Phospho-L-aspartate. Reaction R00480 (W5S_4103, W5S_4010, W5S_0193), as in step 1 of module M00016.
Step 2: 4-Phospho-L-aspartate <=> L-Aspartate 4-semialdehyde. Reaction R02291 (W5S_4297), as in step 2 of module M00016.
Step 3: L-Aspartate 4-semialdehyde <=> L-Homoserine. L-Homoserine + NAD+ <=> L-Aspartate 4-semialdehyde + NADH + H+ (R01773, EC 1.1.1.3). Catalysed by bifunctional aspartokinase / homoserine dehydrogenase 1: W5S_4010; bifunctional aspartokinase / homoserine dehydrogenase 2: W5S_0193. Alternatively: L-Homoserine + NADP+ <=> L-Aspartate 4-semialdehyde + NADPH + H+ (R01775, EC 1.1.1.3). Catalysed by bifunctional aspartokinase / homoserine dehydrogenase 1: W5S_4010; bifunctional aspartokinase / homoserine dehydrogenase 2: W5S_0193.
Step 4: L-Homoserine <=> O-Succinyl-L-homoserine. Succinyl-CoA + L-Homoserine <=> CoA + O-Succinyl-L-homoserine (R01777, EC 2.3.1.46). Catalysed by homoserine O-acetyltransferase/O-succinyltransferase: W5S_0442; homoserine O-succinyltransferase/O-acetyltransferase: W5S_4115.
Step 5: O-Succinyl-L-homoserine <=> L-Cystathionine. O-Succinyl-L-homoserine + L-Cysteine <=> L-Cystathionine + Succinate (R03260, EC 2.5.1.48). Catalysed by cystathionine gamma-synthase: W5S_0192.
Step 6: From the product of step 3: L-Homoserine <=> O-Phospho-L-homoserine. ATP + L-Homoserine <=> ADP + O-Phospho-L-homoserine (R01771, EC 2.7.1.39). Catalysed by homoserine kinase: W5S_4009.
Step 7: O-Phospho-L-homoserine <=> L-Cystathionine. Reaction R13363. No gene is listed for this step.
Step 8: L-Cystathionine <=> L-Homocysteine. L-Cystathionine + H2O <=> L-Homocysteine + Ammonia + Pyruvate (R01286, EC 4.4.1.13). Catalysed by cysteine-S-conjugate beta-lyase: W5S_0394, W5S_0947.
Step 9: L-Homocysteine <=> L-Methionine. 5-Methyltetrahydrofolate + L-Homocysteine <=> Tetrahydrofolate + L-Methionine (R00946, EC 2.1.1.13). Catalysed by 5-methyltetrahydrofolate--homocysteine methyltransferase: W5S_4107. Alternatively: 5-Methyltetrahydropteroyltri-L-glutamate + L-Homocysteine <=> Tetrahydropteroyltri-L-glutamate + L-Methionine (R04405, EC 2.1.1.14). Catalysed by 5-methyltetrahydropteroyltriglutamate--homocysteine methyltransferase: W5S_1276, W5S_4507.

## Pimeloyl-ACP biosynthesis, BioC-BioH pathway, malonyl-ACP => pimeloyl-ACP (module M00572, complete in this genome)
Step 1: Malonyl-[acyl-carrier protein] <=> Malonyl-[acp] methyl ester. S-Adenosyl-L-methionine + Malonyl-[acyl-carrier protein] <=> S-Adenosyl-L-homocysteine + Malonyl-[acp] methyl ester (R09543, EC 2.1.1.197). Catalysed by malonyl-CoA O-methyltransferase: W5S_2945.
Step 2: Malonyl-[acp] methyl ester <=> 3-Ketoglutaryl-[acp] methyl ester. Malonyl-[acp] methyl ester + Malonyl-[acyl-carrier protein] <=> 3-Ketoglutaryl-[acp] methyl ester + CO2 + Acyl-carrier protein (R10115, EC 2.3.1.179, 2.3.1.41). Catalysed by 3-oxoacyl-[acyl-carrier-protein] synthase I: W5S_1343, W5S_4765; 3-oxoacyl-[acyl-carrier-protein] synthase II: W5S_2786, W5S_4768.
Step 3: 3-Ketoglutaryl-[acp] methyl ester <=> 3-Hydroxyglutaryl-[acp] methyl ester. 3-Ketoglutaryl-[acp] methyl ester + NADPH + H+ <=> 3-Hydroxyglutaryl-[acp] methyl ester + NADP+ (R10116, EC 1.1.1.100). Catalysed by 3-oxoacyl-[acyl-carrier protein] reductase: W5S_2788, W5S_3854, W5S_4767.
Step 4: 3-Hydroxyglutaryl-[acp] methyl ester <=> Enoylglutaryl-[acp] methyl ester. 3-Hydroxyglutaryl-[acp] methyl ester <=> Enoylglutaryl-[acp] methyl ester + H2O (R10117, EC 4.2.1.59). Catalysed by 3-hydroxyacyl-[acyl-carrier-protein] dehydratase: W5S_3348.
Step 5: Enoylglutaryl-[acp] methyl ester <=> Glutaryl-[acp] methyl ester. Enoylglutaryl-[acp] methyl ester + NADPH + H+ <=> Glutaryl-[acp] methyl ester + NADP+ (R10118, EC 1.3.1.10). Catalysed by enoyl-[acyl-carrier protein] reductase I: W5S_2588.
Step 6: Glutaryl-[acp] methyl ester <=> 3-Ketopimeloyl-[acp] methyl ester. Glutaryl-[acp] methyl ester + Malonyl-[acyl-carrier protein] <=> 3-Ketopimeloyl-[acp] methyl ester + CO2 + Acyl-carrier protein (R10119, EC 2.3.1.179, 2.3.1.41). Catalysed by 3-oxoacyl-[acyl-carrier-protein] synthase I: W5S_1343, W5S_4765; 3-oxoacyl-[acyl-carrier-protein] synthase II: W5S_2786, W5S_4768.
Step 7: 3-Ketopimeloyl-[acp] methyl ester <=> 3-Hydroxypimeloyl-[acp] methyl ester. 3-Ketopimeloyl-[acp] methyl ester + NADPH + H+ <=> 3-Hydroxypimeloyl-[acp] methyl ester + NADP+ (R10120, EC 1.1.1.100). Catalysed by 3-oxoacyl-[acyl-carrier protein] reductase: W5S_2788, W5S_3854, W5S_4767.
Step 8: 3-Hydroxypimeloyl-[acp] methyl ester <=> Enoylpimeloyl-[acp] methyl ester. 3-Hydroxypimeloyl-[acp] methyl ester <=> Enoylpimeloyl-[acp] methyl ester + H2O (R10121, EC 4.2.1.59). Catalysed by 3-hydroxyacyl-[acyl-carrier-protein] dehydratase: W5S_3348.
Step 9: Enoylpimeloyl-[acp] methyl ester <=> Pimeloyl-[acyl-carrier protein] methyl ester. Enoylpimeloyl-[acp] methyl ester + NADPH + H+ <=> Pimeloyl-[acyl-carrier protein] methyl ester + NADP+ (R10122, EC 1.3.1.10). Catalysed by enoyl-[acyl-carrier protein] reductase I: W5S_2588.
Step 10: Pimeloyl-[acyl-carrier protein] methyl ester <=> Pimeloyl-[acyl-carrier protein]. Pimeloyl-[acyl-carrier protein] methyl ester + H2O <=> Pimeloyl-[acyl-carrier protein] + Methanol (R09725, EC 3.1.1.85). Catalysed by pimeloyl-[acyl-carrier protein] methyl ester esterase: W5S_4276.

## Riboflavin biosynthesis, plants and bacteria, GTP => riboflavin/FMN/FAD (module M00125, complete in this genome)
Step 1: GTP <=> 2,5-Diamino-6-(5-phospho-D-ribosylamino)pyrimidin-4(3H)-one. GTP + 4 H2O <=> Formate + 2,5-Diamino-6-(5-phospho-D-ribosylamino)pyrimidin-4(3H)-one + 2 Orthophosphate (R00425, EC 3.5.4.25). Catalysed by GTP cyclohydrolase II: W5S_2624.
Step 2: 2,5-Diamino-6-(5-phospho-D-ribosylamino)pyrimidin-4(3H)-one <=> 5-Amino-6-(5'-phosphoribosylamino)uracil. 2,5-Diamino-6-(5-phospho-D-ribosylamino)pyrimidin-4(3H)-one + H2O <=> 5-Amino-6-(5'-phosphoribosylamino)uracil + Ammonia (R03459, EC 3.5.4.26). Catalysed by diaminohydroxyphosphoribosylaminopyrimidine deaminase / 5-amino-6-(5-phosphoribosylamino)uracil reductase: W5S_3282.
Step 3: 5-Amino-6-(5'-phosphoribosylamino)uracil <=> 5-Amino-6-(5'-phospho-D-ribitylamino)uracil. 5-Amino-6-(5'-phospho-D-ribitylamino)uracil + NADP+ <=> 5-Amino-6-(5'-phosphoribosylamino)uracil + NADPH + H+ (R03458, EC 1.1.1.193). Catalysed by diaminohydroxyphosphoribosylaminopyrimidine deaminase / 5-amino-6-(5-phosphoribosylamino)uracil reductase: W5S_3282.
Step 4: 5-Amino-6-(5'-phospho-D-ribitylamino)uracil <=> 5-Amino-6-(1-D-ribitylamino)uracil. 5-Amino-6-(5'-phospho-D-ribitylamino)uracil + H2O <=> 5-Amino-6-(1-D-ribitylamino)uracil + Orthophosphate (R07280, EC 3.1.3.104). Catalysed by FMN hydrolase / 5-amino-6-(5-phospho-D-ribitylamino)uracil phosphatase: W5S_4320.
Step 5: New starting compound: D-Ribulose 5-phosphate <=> L-3,4-Dihydroxybutan-2-one 4-phosphate. D-Ribulose 5-phosphate <=> L-3,4-Dihydroxybutan-2-one 4-phosphate + Formate (R07281, EC 4.1.99.12). Catalysed by 3,4-dihydroxy 2-butanone 4-phosphate synthase: W5S_0911.
Step 6: 5-Amino-6-(1-D-ribitylamino)uracil + L-3,4-Dihydroxybutan-2-one 4-phosphate <=> 6,7-Dimethyl-8-(D-ribityl)lumazine. 5-Amino-6-(1-D-ribitylamino)uracil + L-3,4-Dihydroxybutan-2-one 4-phosphate <=> 6,7-Dimethyl-8-(D-ribityl)lumazine + 2 H2O + Orthophosphate (R04457, EC 2.5.1.78). Catalysed by 6,7-dimethyl-8-ribityllumazine synthase: W5S_3281.
Step 7: 6,7-Dimethyl-8-(D-ribityl)lumazine <=> Riboflavin. 2 6,7-Dimethyl-8-(D-ribityl)lumazine <=> Riboflavin + 5-Amino-6-(1-D-ribitylamino)uracil (R00066, EC 2.5.1.9). Catalysed by riboflavin synthase: W5S_2645.
Step 8: Riboflavin <=> FMN. ATP + Riboflavin <=> ADP + FMN (R00549, EC 2.7.1.26). Catalysed by riboflavin kinase / FMN adenylyltransferase: W5S_3996.
Step 9: FMN <=> FAD. ATP + FMN <=> Diphosphate + FAD (R00161, EC 2.7.7.2). Catalysed by riboflavin kinase / FMN adenylyltransferase: W5S_3996.

## Menaquinone biosynthesis, chorismate (+ polyprenyl-PP) => menaquinol (module M00116, complete in this genome)
Step 1: Chorismate <=> Isochorismate (R01717, EC 5.4.4.2). Catalysed by isochorismate synthase: W5S_0579; menaquinone-specific isochorismate synthase: W5S_3202.
Step 2: Isochorismate <=> 2-Succinyl-5-enolpyruvyl-6-hydroxy-3-cyclohexene-1-carboxylate. Isochorismate + 2-Oxoglutarate <=> 2-Succinyl-5-enolpyruvyl-6-hydroxy-3-cyclohexene-1-carboxylate + CO2 (R08165, EC 2.2.1.9). Catalysed by 2-succinyl-5-enolpyruvyl-6-hydroxy-3-cyclohexene-1-carboxylate synthase: W5S_3201.
Step 3: 2-Succinyl-5-enolpyruvyl-6-hydroxy-3-cyclohexene-1-carboxylate <=> (1R,6R)-6-Hydroxy-2-succinylcyclohexa-2,4-diene-1-carboxylate. 2-Succinyl-5-enolpyruvyl-6-hydroxy-3-cyclohexene-1-carboxylate <=> (1R,6R)-6-Hydroxy-2-succinylcyclohexa-2,4-diene-1-carboxylate + Pyruvate (R08166, EC 4.2.99.20). Catalysed by 2-succinyl-6-hydroxy-2,4-cyclohexadiene-1-carboxylate synthase: W5S_3200.
Step 4: (1R,6R)-6-Hydroxy-2-succinylcyclohexa-2,4-diene-1-carboxylate <=> 2-Succinylbenzoate. 2-Succinylbenzoate + H2O <=> (1R,6R)-6-Hydroxy-2-succinylcyclohexa-2,4-diene-1-carboxylate (R04031, EC 4.2.1.113). Catalysed by o-succinylbenzoate synthase: W5S_2506, W5S_3198.
Step 5: 2-Succinylbenzoate <=> 2-Succinylbenzoyl-CoA. ATP + 2-Succinylbenzoate + CoA <=> AMP + Diphosphate + 2-Succinylbenzoyl-CoA (R04030, EC 6.2.1.26). Catalysed by o-succinylbenzoate---CoA ligase: W5S_3197.
Step 6: 2-Succinylbenzoyl-CoA <=> 1,4-Dihydroxy-2-naphthoyl-CoA. 2-Succinylbenzoyl-CoA <=> 1,4-Dihydroxy-2-naphthoyl-CoA + H2O (R07263, EC 4.1.3.36). Catalysed by naphthoate synthase: W5S_3199.
Step 7: 1,4-Dihydroxy-2-naphthoyl-CoA <=> 1,4-Dihydroxy-2-naphthoate. 1,4-Dihydroxy-2-naphthoyl-CoA + H2O <=> 1,4-Dihydroxy-2-naphthoate + CoA (R07262, EC 3.1.2.28). Catalysed by 1,4-dihydroxy-2-naphthoyl-CoA hydrolase: W5S_2736.
